Metabolic pathways - Borrelia anserina (part 1 of 2)
KEGG pathway bane01100
Organism: Borrelia anserina (Prokaryotes > Bacteria > Spirochaetota > Borrelia)
Genes are placed on KEGG's reference pathway by orthology. The organism may not use every step.
Class: Pathway map

Deoxyribonucleotide biosynthesis, ADP/GDP/CDP/UDP => dATP/dGTP/dCTP/dUTP (module M00053, complete in this genome):
Step 1: ADP <=> dADP. dADP + Thioredoxin disulfide + H2O <=> Thioredoxin + ADP (R02017, EC 1.17.4.1). Catalysed by ribonucleoside-diphosphate reductase alpha chain: nrdE (N187_A26); ribonucleoside-diphosphate reductase beta chain: nrdF (N187_A25).
Step 2: dADP <=> dATP. ATP + dADP <=> ADP + dATP (R01137, EC 2.7.4.6). Catalysed by nucleoside-diphosphate kinase: N187_02275.
Step 3: New starting compound: GDP <=> dGDP. dGDP + Thioredoxin disulfide + H2O <=> GDP + Thioredoxin (R02019, EC 1.17.4.1). Catalysed by ribonucleoside-diphosphate reductase alpha chain: nrdE; ribonucleoside-diphosphate reductase beta chain: nrdF.
Step 4: dGDP <=> dGTP. ATP + dGDP <=> ADP + dGTP (R01857, EC 2.7.4.6). Catalysed by nucleoside-diphosphate kinase: N187_02275.
Step 5: New starting compound: CDP <=> dCDP. dCDP + Thioredoxin disulfide + H2O <=> Thioredoxin + CDP (R02024, EC 1.17.4.1). Catalysed by ribonucleoside-diphosphate reductase alpha chain: nrdE; ribonucleoside-diphosphate reductase beta chain: nrdF.
Step 6: dCDP <=> dCTP. ATP + dCDP <=> ADP + dCTP (R02326, EC 2.7.4.6). Catalysed by nucleoside-diphosphate kinase: N187_02275.
Step 7: New starting compound: UDP <=> dUDP. dUDP + Thioredoxin disulfide + H2O <=> Thioredoxin + UDP (R02018, EC 1.17.4.1). Catalysed by ribonucleoside-diphosphate reductase alpha chain: nrdE; ribonucleoside-diphosphate reductase beta chain: nrdF.
Step 8: dUDP <=> dUTP. ATP + dUDP <=> ADP + dUTP (R02331, EC 2.7.4.6). Catalysed by nucleoside-diphosphate kinase: N187_02275.

Glycolysis, core module involving three-carbon compounds (module M00002, complete in this genome):
Step 1: Glycerone phosphate <=> D-Glyceraldehyde 3-phosphate. D-Glyceraldehyde 3-phosphate <=> Glycerone phosphate (R01015, EC 5.3.1.1). Catalysed by triosephosphate isomerase (TIM): tpiA (N187_00260).
Step 2: D-Glyceraldehyde 3-phosphate <=> 3-Phospho-D-glyceroyl phosphate. D-Glyceraldehyde 3-phosphate + Orthophosphate + NAD+ <=> 3-Phospho-D-glyceroyl phosphate + NADH + H+ (R01061, EC 1.2.1.12). Catalysed by glyceraldehyde 3-phosphate dehydrogenase (phosphorylating): N187_00270.
Step 3: 3-Phospho-D-glyceroyl phosphate <=> 3-Phospho-D-glycerate. ATP + 3-Phospho-D-glycerate <=> ADP + 3-Phospho-D-glyceroyl phosphate (R01512, EC 2.7.2.3). Catalysed by phosphoglycerate kinase: pgk (N187_00265).
Step 4: 3-Phospho-D-glycerate <=> 2-Phospho-D-glycerate. 2-Phospho-D-glycerate <=> 3-Phospho-D-glycerate (R01518, EC 5.4.2.11). Catalysed by 2,3-bisphosphoglycerate-dependent phosphoglycerate mutase: gpmA (N187_03245).
Step 5: 2-Phospho-D-glycerate <=> Phosphoenolpyruvate. 2-Phospho-D-glycerate <=> Phosphoenolpyruvate + H2O (R00658, EC 4.2.1.11). Catalysed by enolase 1/2/3: eno (N187_01615).
Step 6: Phosphoenolpyruvate <=> Pyruvate. ATP + Pyruvate <=> ADP + Phosphoenolpyruvate (R00200, EC 2.7.1.40). Catalysed by pyruvate kinase: N187_01670.

Pyrimidine ribonucleotide biosynthesis, UMP => UDP/UTP,CDP/CTP (module M00052, complete in this genome):
Step 1: UMP <=> UDP. ATP + UMP <=> ADP + UDP (R00158, EC 2.7.4.22). Catalysed by uridylate kinase: N187_02815.
Step 2: UDP <=> UTP. ATP + UDP <=> ADP + UTP (R00156, EC 2.7.4.6). Catalysed by nucleoside-diphosphate kinase: N187_02275.
Step 3: UTP <=> CTP. ATP + UTP + Ammonia <=> ADP + Orthophosphate + CTP (R00571, EC 6.3.4.2). Catalysed by CTP synthase: pyrG (N187_02825). Alternatively: ATP + UTP + L-Glutamine + H2O <=> ADP + Orthophosphate + CTP + L-Glutamate (R00573, EC 6.3.4.2). Catalysed by CTP synthase: pyrG.
Step 4: CTP <=> CDP. ATP + CDP <=> ADP + CTP (R00570, EC 2.7.4.6). Catalysed by nucleoside-diphosphate kinase: N187_02275.

Pentose phosphate pathway, oxidative phase, glucose-6P => ribulose-5P (module M00006, complete in this genome):
Step 1: beta-D-Glucose 6-phosphate <=> D-Glucono-1,5-lactone 6-phosphate. beta-D-Glucose 6-phosphate + NADP+ <=> D-Glucono-1,5-lactone 6-phosphate + NADPH + H+ (R02736, EC 1.1.1.363, 1.1.1.49). Catalysed by glucose-6-phosphate 1-dehydrogenase: N187_03140. Alternatively: beta-D-Glucose 6-phosphate + NAD+ <=> D-Glucono-1,5-lactone 6-phosphate + NADH + H+ (R10907, EC 1.1.1.363). Catalysed by glucose-6-phosphate 1-dehydrogenase: N187_03140.
Step 2: D-Glucono-1,5-lactone 6-phosphate <=> 6-Phospho-D-gluconate. D-Glucono-1,5-lactone 6-phosphate + H2O <=> 6-Phospho-D-gluconate (R02035, EC 3.1.1.31). Catalysed by 6-phosphogluconolactonase: N187_01070.
Step 3: 6-Phospho-D-gluconate <=> D-Ribulose 5-phosphate. 6-Phospho-D-gluconate + NADP+ <=> D-Ribulose 5-phosphate + CO2 + NADPH + H+ (R01528, EC 1.1.1.44). Catalysed by 6-phosphogluconate dehydrogenase: N187_02760. Alternatively: 6-Phospho-D-gluconate + NAD+ <=> D-Ribulose 5-phosphate + CO2 + NADH + H+ (R10221, EC 1.1.1.343). Catalysed by 6-phosphogluconate dehydrogenase: N187_02760.

Coenzyme A biosynthesis, pantothenate => CoA (module M00120, complete in this genome):
Step 1: Pantothenate <=> D-4'-Phosphopantothenate. ATP + Pantothenate <=> ADP + D-4'-Phosphopantothenate (R03018, EC 2.7.1.33). Catalysed by type III pantothenate kinase: N187_02575.
Step 2: D-4'-Phosphopantothenate <=> (R)-4'-Phosphopantothenoyl-L-cysteine. CTP + D-4'-Phosphopantothenate + L-Cysteine <=> CMP + Diphosphate + (R)-4'-Phosphopantothenoyl-L-cysteine (R04231, EC 6.3.2.5). Catalysed by phosphopantothenoylcysteine decarboxylase / phosphopantothenate---cysteine ligase: N187_04050.
Step 3: (R)-4'-Phosphopantothenoyl-L-cysteine <=> Pantetheine 4'-phosphate. (R)-4'-Phosphopantothenoyl-L-cysteine <=> Pantetheine 4'-phosphate + CO2 (R03269, EC 4.1.1.36). Catalysed by phosphopantothenoylcysteine decarboxylase / phosphopantothenate---cysteine ligase: N187_04050.
Step 4: Pantetheine 4'-phosphate <=> Dephospho-CoA. ATP + Pantetheine 4'-phosphate <=> Diphosphate + Dephospho-CoA (R03035, EC 2.7.7.3). Catalysed by pantetheine-phosphate adenylyltransferase: N187_03460.
Step 5: Dephospho-CoA <=> CoA. ATP + Dephospho-CoA <=> ADP + CoA (R00130, EC 2.7.1.24). Catalysed by dephospho-CoA kinase: N187_02690.

Adenine ribonucleotide biosynthesis, IMP => ADP,ATP (module M00049, complete in this genome):
Step 1: IMP <=> N6-(1,2-Dicarboxyethyl)-AMP. GTP + IMP + L-Aspartate <=> GDP + Orthophosphate + N6-(1,2-Dicarboxyethyl)-AMP (R01135, EC 6.3.4.4). Catalysed by adenylosuccinate synthase: purA (N187_02030).
Step 2: N6-(1,2-Dicarboxyethyl)-AMP <=> AMP. N6-(1,2-Dicarboxyethyl)-AMP <=> Fumarate + AMP (R01083, EC 4.3.2.2). Catalysed by adenylosuccinate lyase: purB (N187_02035).
Step 3: AMP <=> ADP. ATP + AMP <=> 2 ADP (R00127, EC 2.7.4.3). Catalysed by adenylate kinase: N187_01990.
Step 4: ADP <=> ATP. ATP + NDP <=> ADP + Nucleoside triphosphate (R00331, EC 2.7.4.6). Catalysed by nucleoside-diphosphate kinase: N187_02275.

Phosphate acetyltransferase-acetate kinase pathway, acetyl-CoA => acetate (module M00579, complete in this genome):
Step 1: Acetyl-CoA <=> Acetyl phosphate. Acetyl-CoA + Orthophosphate <=> CoA + Acetyl phosphate (R00230, EC 2.3.1.8). Catalysed by phosphate acetyltransferase: N187_02885.
Step 2: Acetyl phosphate <=> Acetate. ATP + Acetate <=> ADP + Acetyl phosphate (R00315, EC 2.7.2.1). Catalysed by acetate kinase: N187_03065.

Glycolysis (Embden-Meyerhof pathway), glucose => pyruvate (module M00001, partly present):
Step 1: alpha-D-Glucose <=> alpha-D-Glucose 6-phosphate. Reaction R01786 or R02189 or R09085. No gene is listed for this step.
Step 2: alpha-D-Glucose 6-phosphate <=> D-Fructose 6-phosphate (R13199, EC 5.3.1.9). Catalysed by glucose-6-phosphate isomerase: pgi (N187_03610).
Step 3: D-Fructose 6-phosphate <=> D-Fructose 1,6-bisphosphate. ATP + D-Fructose 6-phosphate <=> ADP + D-Fructose 1,6-bisphosphate (R00756, EC 2.7.1.11). Catalysed by 6-phosphofructokinase 1: N187_03595.
Step 4: D-Fructose 1,6-bisphosphate <=> Glycerone phosphate + D-Glyceraldehyde 3-phosphate (R01068, EC 4.1.2.13). Catalysed by fructose-bisphosphate aldolase, class II: N187_02155.
Step 5: Glycerone phosphate <=> D-Glyceraldehyde 3-phosphate. Reaction R01015 (tpiA), as in step 1 of module M00002.
Step 6: D-Glyceraldehyde 3-phosphate <=> 3-Phospho-D-glyceroyl phosphate. Reaction R01061 (N187_00270), as in step 2 of module M00002.
Step 7: 3-Phospho-D-glyceroyl phosphate <=> 3-Phospho-D-glycerate. Reaction R01512 (pgk), as in step 3 of module M00002.
Step 8: 3-Phospho-D-glycerate <=> 2-Phospho-D-glycerate. Reaction R01518 (gpmA), as in step 4 of module M00002.
Step 9: 2-Phospho-D-glycerate <=> Phosphoenolpyruvate. Reaction R00658 (eno), as in step 5 of module M00002.
Step 10: Phosphoenolpyruvate <=> Pyruvate. Reaction R00200 (N187_01670), as in step 6 of module M00002.

Pentose phosphate pathway (Pentose phosphate cycle) (module M00004, partly present):
Step 1: beta-D-Glucose 6-phosphate <=> D-Glucono-1,5-lactone 6-phosphate. Reaction R02736 (N187_03140), as in step 1 of module M00006. Alternatively: Reaction R10907 (N187_03140), as in step 1 of module M00006.
Step 2: D-Glucono-1,5-lactone 6-phosphate <=> 6-Phospho-D-gluconate. Reaction R02035 (N187_01070), as in step 2 of module M00006.
Step 3: 6-Phospho-D-gluconate <=> D-Ribulose 5-phosphate. Reaction R01528 (N187_02760), as in step 3 of module M00006. Alternatively: Reaction R10221 (N187_02760), as in step 3 of module M00006.
Step 4: D-Ribulose 5-phosphate <=> D-Xylulose 5-phosphate. Reaction R01529. No gene is listed for this step.
Step 5: From the product of step 3: D-Ribulose 5-phosphate <=> D-Ribose 5-phosphate. D-Ribose 5-phosphate <=> D-Ribulose 5-phosphate (R01056, EC 5.3.1.6). Catalysed by ribose 5-phosphate isomerase A: N187_03240.
Step 6: D-Ribose 5-phosphate + D-Xylulose 5-phosphate <=> Sedoheptulose 7-phosphate + D-Glyceraldehyde 3-phosphate. Reaction R01641. No gene is listed for this step.
Step 7: Sedoheptulose 7-phosphate + D-Glyceraldehyde 3-phosphate <=> D-Erythrose 4-phosphate + D-Fructose 6-phosphate. Reaction R08575. No gene is listed for this step.
Step 8: D-Erythrose 4-phosphate + D-Xylulose 5-phosphate <=> D-Fructose 6-phosphate + D-Glyceraldehyde 3-phosphate. Reaction R01067. No gene is listed for this step.
Step 9: D-Fructose 6-phosphate <=> alpha-D-Glucose 6-phosphate. Reaction R13199 (pgi), as in step 2 of module M00001.
Step 10: alpha-D-Glucose 6-phosphate <=> beta-D-Glucose 6-phosphate (R02739, EC 5.3.1.9). Catalysed by glucose-6-phosphate isomerase: pgi.

C5 isoprenoid biosynthesis, mevalonate pathway (module M00095, partly present):
Step 1: Acetyl-CoA <=> Acetoacetyl-CoA. 2 Acetyl-CoA <=> CoA + Acetoacetyl-CoA (R00238, EC 2.3.1.9). Catalysed by acetyl-CoA C-acetyltransferase: N187_00525.
Step 2: Acetoacetyl-CoA + Acetyl-CoA <=> (S)-3-Hydroxy-3-methylglutaryl-CoA. (S)-3-Hydroxy-3-methylglutaryl-CoA + CoA <=> Acetyl-CoA + H2O + Acetoacetyl-CoA (R01978, EC 2.3.3.10). Catalysed by hydroxymethylglutaryl-CoA synthase: N187_03370.
Step 3: (S)-3-Hydroxy-3-methylglutaryl-CoA <=> (R)-Mevalonate. Reaction R02082. No gene is listed for this step.
Step 4: (R)-Mevalonate <=> (R)-5-Phosphomevalonate. ATP + (R)-Mevalonate <=> ADP + (R)-5-Phosphomevalonate (R02245, EC 2.7.1.36). Catalysed by mevalonate kinase: N187_03395.
Step 5: (R)-5-Phosphomevalonate <=> (R)-5-Diphosphomevalonate. ATP + (R)-5-Phosphomevalonate <=> ADP + (R)-5-Diphosphomevalonate (R03245, EC 2.7.4.2). Catalysed by phosphomevalonate kinase: N187_03390.
Step 6: (R)-5-Diphosphomevalonate <=> Isopentenyl diphosphate. ATP + (R)-5-Diphosphomevalonate <=> ADP + Orthophosphate + Isopentenyl diphosphate + CO2 (R01121, EC 4.1.1.33). Catalysed by diphosphomevalonate decarboxylase: N187_03385.
Step 7: Isopentenyl diphosphate <=> Dimethylallyl diphosphate (R01123, EC 5.3.3.2). Catalysed by isopentenyl-diphosphate Delta-isomerase: N187_03375.

Pyrimidine deoxyribonucleotide biosynthesis, UDP => dTTP (module M00938, partly present):
Step 1: UDP <=> dUDP. Reaction R02018 (nrdE, nrdF), as in step 7 of module M00053.
Step 2: dUDP <=> dUTP. Reaction R02331 (N187_02275), as in step 8 of module M00053.
Step 3: dUTP <=> dUMP. Reaction R02100. No gene is listed for this step.
Step 4: dUMP <=> dTMP. 5,10-Methylenetetrahydrofolate + dUMP + NADPH + H+ <=> Tetrahydrofolate + dTMP + NADP+ (R06613, EC 2.1.1.148). Catalysed by thymidylate synthase (FAD): thyX (N187_A28).
Step 5: dTMP <=> dTDP. ATP + dTMP <=> ADP + dTDP (R02094, EC 2.7.4.9). Catalysed by dTMP kinase: N187_03950.
Step 6: dTDP <=> dTTP. ATP + dTDP <=> ADP + dTTP (R02093, EC 2.7.4.6). Catalysed by nucleoside-diphosphate kinase: N187_02275.

Guanine ribonucleotide biosynthesis, IMP => GDP,GTP (module M00050, partly present):
Step 1: IMP <=> Xanthosine 5'-phosphate. IMP + NAD+ + H2O <=> Xanthosine 5'-phosphate + NADH + H+ (R01130, EC 1.1.1.205). Catalysed by IMP dehydrogenase: guaB (N187_B01).
Step 2: Xanthosine 5'-phosphate <=> GMP. ATP + Xanthosine 5'-phosphate + Ammonia <=> AMP + Diphosphate + GMP (R01230, EC 6.3.5.2). Catalysed by GMP synthase (glutamine-hydrolysing): guaA (N187_B02). Alternatively: ATP + Xanthosine 5'-phosphate + L-Glutamine + H2O <=> AMP + Diphosphate + GMP + L-Glutamate (R01231, EC 6.3.5.2). Catalysed by GMP synthase (glutamine-hydrolysing): guaA.
Step 3: GMP <=> GDP. Reaction R00332. No gene is listed for this step.
Step 4: GDP <=> GTP. ATP + GDP <=> ADP + GTP (R00330, EC 2.7.4.6). Catalysed by nucleoside-diphosphate kinase: N187_02275.

C1-unit interconversion, prokaryotes (module M00140, partly present):
Step 1: Tetrahydrofolate <=> 5,10-Methylenetetrahydrofolate. 5,10-Methylenetetrahydrofolate + Glycine + H2O <=> Tetrahydrofolate + L-Serine (R00945, EC 2.1.2.1). Catalysed by glycine hydroxymethyltransferase: glyA (N187_02945).
Step 2: 5,10-Methylenetetrahydrofolate <=> 5,10-Methenyltetrahydrofolate. 5,10-Methylenetetrahydrofolate + NADP+ <=> 5,10-Methenyltetrahydrofolate + NADPH (R01220, EC 1.5.1.5). Catalysed by methylenetetrahydrofolate dehydrogenase (NADP+) / methenyltetrahydrofolate cyclohydrolase: N187_00125.
Step 3: 5,10-Methenyltetrahydrofolate <=> 10-Formyltetrahydrofolate. 5,10-Methenyltetrahydrofolate + H2O <=> 10-Formyltetrahydrofolate + H+ (R01655, EC 3.5.4.9). Catalysed by methylenetetrahydrofolate dehydrogenase (NADP+) / methenyltetrahydrofolate cyclohydrolase: N187_00125.
Step 4: 10-Formyltetrahydrofolate <=> Tetrahydrofolate. Reaction R00943. No gene is listed for this step.

Cysteine biosynthesis, methionine => cysteine (module M00609, partly present):
Step 1: L-Methionine <=> S-Adenosyl-L-methionine. Orthophosphate + Diphosphate + S-Adenosyl-L-methionine <=> ATP + L-Methionine + H2O (R00177, EC 2.5.1.6). Catalysed by S-adenosylmethionine synthetase: N187_01795.
Step 2: S-Adenosyl-L-methionine <=> S-Adenosyl-L-homocysteine. Reaction R10404. No gene is listed for this step.
Step 3: S-Adenosyl-L-homocysteine <=> S-Ribosyl-L-homocysteine. S-Adenosyl-L-homocysteine + H2O <=> S-Ribosyl-L-homocysteine + Adenine (R00194, EC 3.2.2.9). Catalysed by adenosylhomocysteine nucleosidase: N187_01790, N187_B03.
Step 4: S-Ribosyl-L-homocysteine <=> L-Homocysteine. S-Ribosyl-L-homocysteine <=> (S)-4,5-Dihydroxypentane-2,3-dione + L-Homocysteine (R01291, EC 4.4.1.21). Catalysed by S-ribosylhomocysteine lyase: N187_01800.
Step 5: L-Homocysteine <=> L-Cystathionine. Reaction R10305. No gene is listed for this step.
Step 6: L-Cystathionine <=> L-Cysteine. Reaction R01001. No gene is listed for this step.

GDP-Man biosynthesis, Fru-6P => GDP-Man (module M01000, partly present):
Step 1: D-Fructose 6-phosphate <=> D-Mannose 6-phosphate. D-Mannose 6-phosphate <=> D-Fructose 6-phosphate (R00772, EC 5.3.1.8). Catalysed by mannose-6-phosphate isomerase: N187_01945.
Step 2: D-Mannose 6-phosphate <=> D-Mannose 1-phosphate (R01818, EC 5.4.2.8). Catalysed by phosphomannomutase: N187_04165.
Step 3: D-Mannose 1-phosphate <=> GDP-mannose. Reaction R00885. No gene is listed for this step.

Further reactions:
3-Oxohexanoyl-CoA <=> Butanoyl-CoA + Acetyl-CoA. Acetyl-CoA + Butanoyl-CoA <=> CoA + 3-Oxohexanoyl-CoA (R01177, EC 2.3.1.9). Catalysed by acetyl-CoA C-acetyltransferase: N187_00525.
D-Erythrose 4-phosphate + Glycerone phosphate <=> Sedoheptulose 1,7-bisphosphate. Sedoheptulose 1,7-bisphosphate <=> Glycerone phosphate + D-Erythrose 4-phosphate (R01829, EC 4.1.2.13). Catalysed by fructose-bisphosphate aldolase, class II: N187_02155.
5'-Methylthioadenosine <=> 5-Methylthio-D-ribose. 5'-Methylthioadenosine + H2O <=> Adenine + 5-Methylthio-D-ribose (R01401, EC 3.2.2.9). Catalysed by adenosylhomocysteine nucleosidase: N187_01790, N187_B03.
5'-Methylthioadenosine <=> S-Methyl-5-thio-D-ribose 1-phosphate. 5'-Methylthioadenosine + Orthophosphate <=> Adenine + S-Methyl-5-thio-D-ribose 1-phosphate (R01402, EC 2.4.2.28). Catalysed by purine-nucleoside/S-methyl-5'-thioadenosine phosphorylase / adenosine deaminase: N187_02300.
1-(5'-Phosphoribosyl)-5-amino-4-(N-succinocarboxamide)-imidazole <=> 1-(5'-Phosphoribosyl)-5-amino-4-imidazolecarboxamide. 1-(5'-Phosphoribosyl)-5-amino-4-(N-succinocarboxamide)-imidazole <=> Fumarate + 1-(5'-Phosphoribosyl)-5-amino-4-imidazolecarboxamide (R04559, EC 4.3.2.2). Catalysed by adenylosuccinate lyase: purB.
L-Glutamate <=> L-Glutamyl-tRNA(Glu). tRNA(Glu) + L-Glutamate + ATP <=> L-Glutamyl-tRNA(Glu) + Diphosphate + AMP (R05578, EC 6.1.1.17). Catalysed by glutamyl-tRNA synthetase: N187_01775.
2-Phosphoglycolate <=> Glycolate. 2-Phosphoglycolate + H2O <=> Glycolate + Orthophosphate (R01334, EC 3.1.3.18). Catalysed by phosphoglycolate phosphatase: N187_03335.
Guanosine <=> alpha-D-Ribose 1-phosphate. Guanosine + Orthophosphate <=> Guanine + alpha-D-Ribose 1-phosphate (R02147, EC 2.4.2.1). Catalysed by purine-nucleoside/S-methyl-5'-thioadenosine phosphorylase / adenosine deaminase: N187_02300.
N-Succinyl-LL-2,6-diaminoheptanedioate <=> LL-2,6-Diaminoheptanedioate. N-Succinyl-LL-2,6-diaminoheptanedioate + H2O <=> Succinate + LL-2,6-Diaminoheptanedioate (R02734, EC 3.5.1.18). Catalysed by succinyl-diaminopimelate desuccinylase: N187_02805.
Nicotinate D-ribonucleotide <=> Deamino-NAD+. ATP + Nicotinate D-ribonucleotide <=> Diphosphate + Deamino-NAD+ (R03005, EC 2.7.7.18). Catalysed by nicotinate-nucleotide adenylyltransferase: nadD (N187_03885).
Deamino-NAD+ <=> NAD+. ATP + Deamino-NAD+ + L-Glutamine + H2O <=> AMP + Diphosphate + NAD+ + L-Glutamate (R00257, EC 6.3.5.1). Catalysed by NAD+ synthase (glutamine-hydrolysing): N187_02555.
Anthraniloyl-CoA <=> 2-Methylquinolin-4-ol. Anthraniloyl-CoA + 2 Malonyl-CoA <=> 2-Methylquinolin-4-ol + 3 CO2 + 3 CoA (R12049, EC 2.3.1.-). Catalysed by acyl carrier protein: N187_03470.
Adenosine <=> Inosine. Adenosine + H2O <=> Inosine + Ammonia (R01560, EC 3.5.4.4). Catalysed by purine-nucleoside/S-methyl-5'-thioadenosine phosphorylase / adenosine deaminase: N187_02300.
Inosine <=> Hypoxanthine. Inosine + Orthophosphate <=> Hypoxanthine + alpha-D-Ribose 1-phosphate (R01863, EC 2.4.2.1). Catalysed by purine-nucleoside/S-methyl-5'-thioadenosine phosphorylase / adenosine deaminase: N187_02300.
Thiamin monophosphate <=> Thiamine. Thiamin monophosphate + H2O <=> Thiamine + Orthophosphate (R02135, EC 3.1.3.100). Catalysed by ribosome biogenesis GTPase / thiamine phosphate phosphatase: N187_00475.
UDP-N-acetyl-alpha-D-glucosamine <=> UDP-N-acetyl-3-(1-carboxyvinyl)-D-glucosamine. Phosphoenolpyruvate + UDP-N-acetyl-alpha-D-glucosamine <=> UDP-N-acetyl-3-(1-carboxyvinyl)-D-glucosamine + Orthophosphate (R00660, EC 2.5.1.7). Catalysed by UDP-N-acetylglucosamine 1-carboxyvinyltransferase: N187_02325.
UDP-N-acetyl-3-(1-carboxyvinyl)-D-glucosamine <=> UDP-N-acetylmuramate. UDP-N-acetylmuramate + NAD+ <=> UDP-N-acetyl-3-(1-carboxyvinyl)-D-glucosamine + NADH + H+ (R03191, EC 1.3.1.98). Catalysed by UDP-N-acetylmuramate dehydrogenase: N187_02930.
UDP-N-acetyl-3-(1-carboxyvinyl)-D-glucosamine <=> UDP-N-acetylmuramate. UDP-N-acetylmuramate + NADP+ <=> UDP-N-acetyl-3-(1-carboxyvinyl)-D-glucosamine + NADPH + H+ (R03192, EC 1.3.1.98). Catalysed by UDP-N-acetylmuramate dehydrogenase: N187_02930.
Carbamoyl phosphate <=> L-Citrulline. Carbamoyl phosphate + L-Ornithine <=> Orthophosphate + L-Citrulline (R01398, EC 2.1.3.3). Catalysed by ornithine carbamoyltransferase: N187_04205.
sn-Glycerol 3-phosphate <=> 1-Acyl-sn-glycerol 3-phosphate. sn-Glycerol 3-phosphate + Acyl-CoA <=> 1-Acyl-sn-glycerol 3-phosphate + CoA (R00851, EC 2.3.1.15). Catalysed by glycerol-3-phosphate O-acyltransferase: N187_01575.
alpha-D-Glucose 6-phosphate <=> D-Glucose 1-phosphate. D-Glucose 1-phosphate <=> alpha-D-Glucose 6-phosphate (R00959, EC 5.4.2.2). Catalysed by phosphoglucomutase: N187_A03.
Phosphatidate <=> CDP-diacylglycerol. CTP + Phosphatidate <=> Diphosphate + CDP-diacylglycerol (R01799, EC 2.7.7.41). Catalysed by phosphatidate cytidylyltransferase: N187_00575.
Starch <=> D-Glucose 1-phosphate. Starch + Orthophosphate <=> Amylose + D-Glucose 1-phosphate (R02111, EC 2.4.1.1). Catalysed by 4-alpha-glucanotransferase: N187_00780.
D-Glucose 1-phosphate <=> D-Glucose 6-phosphate (R08639, EC 5.4.2.2). Catalysed by phosphoglucomutase: N187_A03.
UDP-glucuronate <=> UDP-D-galacturonate (R01385, EC 5.1.3.6). Catalysed by UDP-glucuronate 4-epimerase: N187_02150.
Hexadecanoic acid <=> Palmitoyl-CoA. ATP + Hexadecanoic acid + CoA <=> AMP + Palmitoyl-CoA + Diphosphate (R01280, EC 6.2.1.3). Catalysed by long-chain-fatty-acid---CoA ligase: N187_02905.
D-Ribose 5-phosphate <=> 5-Phospho-alpha-D-ribose 1-diphosphate. ATP + D-Ribose 5-phosphate <=> AMP + 5-Phospho-alpha-D-ribose 1-diphosphate (R01049, EC 2.7.6.1). Catalysed by ribose-phosphate pyrophosphokinase: N187_02675.
CoA <=> Acyl-carrier protein. CoA + Apo-[acyl-carrier protein] <=> Adenosine 3',5'-bisphosphate + Acyl-carrier protein (R01625, EC 2.7.8.7). Catalysed by holo-[acyl-carrier protein] synthase: N187_00045.
Propanoyl-CoA <=> Propanoyl phosphate. Propanoyl-CoA + Orthophosphate <=> Propanoyl phosphate + CoA (R00921, EC 2.3.1.8). Catalysed by phosphate acetyltransferase: N187_02885.
L-Glutamate <=> D-Glutamate (R00260, EC 5.1.1.3). Catalysed by glutamate racemase: N187_00480.
Pyridoxine <=> Pyridoxine phosphate. ATP + Pyridoxine <=> ADP + Pyridoxine phosphate (R01909, EC 2.7.1.35). Catalysed by pyridoxine kinase: N187_03810.
Ammonia <=> Carbamoyl phosphate. ATP + Ammonia + HCO3- <=> ADP + Carbamoyl phosphate + H2O (R00150, EC 2.7.2.2). Catalysed by carbamate kinase: N187_04215.
